One subsystem of AGORA2 Enterococcus faecium UAA825, a genome-scale metabolic model of Enterococcus faecium UAA825, version 2.01: 4 reactions and 4 genes.

1. Dimethylallyltranstransferase, EC 2.5.1.1
   Dimethylallyl diphosphate + Isopentenyl diphosphate → Geranyl diphosphate + Diphosphate  (cytosol)
   Genes: unknown gene and SKM_RS06885 and unknown genes

2. Geranyltranstransferase, EC 2.5.1.10
   Geranyl diphosphate + Isopentenyl diphosphate → Farnesyl diphosphate + Diphosphate  (cytosol)
   Genes: unknown genes and SKM_RS06885 and unknown gene

3. Farnesyltranstransferase, EC 2.5.1.29
   Farnesyl diphosphate + Isopentenyl diphosphate → 2-trans,6-trans,10-trans-geranylgeranyl diphosphate(3-) + Diphosphate  (cytosol)
   Genes: SKM_RS08020 or SKM_RS08015

4. Farnesyltranstransferase (Trans, Trans, Cis-Geranylgeranyl Diphosphate-Generating), EC 2.5.1.-
   Farnesyl diphosphate + Isopentenyl diphosphate → Diphosphate + trans,trans,cis-Geranylgeranyl diphosphate  (cytosol)
   Genes: SKM_RS13565

Subsystem: Cholesterol metabolism